Reactions with no subsystem in Streptococcus pneumoniae GA44194
Subsystem of AGORA2 Streptococcus pneumoniae GA44194, a genome-scale metabolic model of Streptococcus pneumoniae GA44194, version 2.01. It holds 4 reactions and 4 genes.

- ADP [cytosol] + 4 proton [extracellular space] + hydrogenphosphate [cytosol] => ATP [cytosol] + Water [cytosol] + 3 proton [cytosol]. ATP synthase (four protons for one ATP) (EC 3.6.3.14), encoded by SPAR80_RS10325 and unknown gene and SPAR80_RS10335 and unknown genes and SPAR80_RS10330 and unknown gene and SPAR80_RS10315 and unknown gene.
- proton + Menaquinol 8 + Trimethylamine N-oxide => Water + Menaquinone 8 + trimethylamine in the cytosol. Trimethylamine N-oxide reductase (menaquinol 8) (EC 1.6.6.9), no gene assigned.
- 0.0079397 10-Formyltetrahydrofolate + 0.0079397 2-Demethylmenaquinone 8 + 0.0079397 5-Methyltetrahydrofolate + 0.0079397 acyl carrier protein + 0.0018061 Peptidoglycan polymer (n subunits) + 0.0079397 Adenosylcobalamin + 0.0018061 Anteisoheptadecanoyllipoteichoic acid (n=24), linked, unsubstituted + 0.0018061 Anteisoheptadecanoyllipoteichoic acid (n=24), linked, N-acetyl-D-glucosamine + 0.0018061 Anteisoheptadecanoyllipoteichoic acid (n=24), linked, D-alanine substituted + 0.0018061 Anteisoheptadecanoyllipoteichoic acid (n=24), linked, glucose substituted + 0.26756 L-alanine + 0.0079397 S-Adenosyl-L-methionine + 0.1934 L-arginine + 0.14833 L-asparagine + 0.14833 L-aspartate + 41.2914 ATP + 0.0079397 calcium(2+) + 0.0079397 Chloride + 0.0085871 cardiolipin (tetraoctadecanoyl, n-C18:0) + 0.0085871 cardiolipin (14-methyl-hexadecanoyl, anteiso-C17) + 0.0085871 cardiolipin (15-methyl-hexadecanoyl, iso-C17) + 0.0079397 Coenzyme A + 0.0079397 Co2+ + 0.026124 CTP + 0.0079397 Cu2+ + 0.056954 L-cysteine + 0.016206 dATP + 0.01067 dCTP + 0.01067 dGTP + DNA replication + 0.016206 dTTP + 0.0079397 Flavin adenine dinucleotide oxidized + 0.0079397 Fe2+ + 0.0079397 Fe3+ + 0.261 L-glutamine + 0.261 L-glutamate + 0.40933 Glycine + 0.0018061 glycerol teichoic acid (n=45), linked, unsubstituted + 0.0018061 glycerol teichoic acid (n=45), linked, D-ala substituted + 0.0018061 glycerol teichoic acid (n=45), linked, glucose substituted + 0.0079397 Reduced glutathione + 0.042403 GTP + 41.257 proton + 0.081948 L-histidine + 0.0018061 Isoheptadecanoyllipoteichoic acid (n=24), linked, unsubstituted + 0.0018061 Isoheptadecanoyllipoteichoic acid (n=24), linked, N-acetyl-D-glucosamine + 0.0018061 Isoheptadecanoyllipoteichoic acid (n=24), linked, D-alanine substituted + 0.0018061 Isoheptadecanoyllipoteichoic acid (n=24), linked, glucose substituted + 0.27043 L-isoleucine + 0.0079397 potassium + 0.34746 L-leucine + 0.3237 L-lysine + 0.1135 L-methionine + 0.0079397 magnesium + 0.0079397 Mn2+ + 0.0079397 Menaquinone 8 + 0.0079397 Nicotinamide adenine dinucleotide + 0.0079397 Nicotinamide adenine dinucleotide phosphate + 0.0085871 phosphatidylethanolamine (dioctadecanoyl, n-C18:0) + 0.0085871 Phosphatidylethanolamine (14-methyl-hexadecanoyl, anteiso-C17) + 0.0085871 Phosphatidylethanolamine (15-methyl-hexadecanoyl, iso-C17) + 0.0085871 Phosphatidylglycerol (dioctadecanoyl, n-C18:0) + 0.0085871 Phosphatidylglycerol (14-methyl-hexadecanoyl, anteiso-C17) + 0.0085871 Phosphatidylglycerol (15-methyl-hexadecanoyl, iso-C17) + 0.17619 L-phenylalanine + 0.0079397 Protoheme + 0.16103 L-proline + Protein biosynthesis + 0.0079397 Putrescine + 0.0079397 Pyridoxal 5-phosphate + 0.0079397 Ubiquinone-8 + 0.0079397 Riboflavin + RNA transcription + 0.21675 L-serine + 0.0079397 Siroheme + 0.0079397 sulfate + 0.0079397 Spermidine + 0.0018061 Stearoyllipoteichoic acid (n=24), linked, unsubstituted + 0.0018061 Stearoyllipoteichoic acid (n=24), linked, N-acetyl-D-glucosamine + 0.0018061 Stearoyllipoteichoic acid (n=24), linked, D-alanine substituted + 0.0018061 Stearoyllipoteichoic acid (n=24), linked, glucose substituted + 0.0018061 minor teichoic acid (acetylgalactosamine glucose phosphate, n=30) + 0.0079397 5,6,7,8-Tetrahydrofolate + 0.0079397 Thiamine diphosphate + 0.18684 L-threonine + 0.054496 L-tryptophan + 0.11104 L-tyrosine + 0.0018061 Undecaprenyl diphosphate + 0.028225 UTP + 0.30772 L-valine + 0.0079397 Zinc => 0.0072242 Peptidoglycan polymer (n-1 subunits) + 41.257 ADP + 0.0079397 apoprotein + Produced biomass + 0.0079397 Cobinamide + 0.0079397 5,6-Dimethylbenzimidazole + 45.354 Water + 41.2491 hydrogenphosphate + 0.1849 Diphosphate in the cytosol. bio1, no gene assigned.
- 2-Demethylmenaquinol 8 + proton + Trimethylamine N-oxide => 2-Demethylmenaquinone 8 + Water + trimethylamine in the cytosol. Trimethylamine N-oxide reductase (demethylmenaquinol 8) (EC 1.6.6.9), no gene assigned.

Genes: SPAR80_RS10325, SPAR80_RS10335, SPAR80_RS10330, SPAR80_RS10315